One subsystem of 446.995 (emmamglass/PATHGENN), a genome-scale metabolic model of Legionella pneumophila: 74 reactions and 84 genes.
The model file names no subsystems; reactions are grouped by the subsystem or pathway that their identifiers have in BiGG, VMH, KEGG or MetaCyc, so a group may be only a fragment of its pathway.
The model names genes by KEGG entries, such as lpf:lpl1389. These are probably homologs, not this organism's own genes.

1. Allantoinase, EC 3.5.2.5
   (S)-(+)-allantoin + H2O -> Allantoate + H+  (cytosol)
   Genes: lpf:lpl1389

2. 3.6.4.9-RXN, EC 3.6.1.15, 3.6.1.3, 3.6.1.5
   ATP + H2O -> ADP + Phosphate + H+  (cytosol)
   Genes: lpf:lpl1397 or lpf:lpl1000 or coh:EAV92_14570 or gps:C427_1952 or lpo:LPO_0270 or saci:Sinac_7086 or lpf:lpl2618 or lpa:lpa_01464

3. Sulfate Adenylyltransferase, EC 2.7.7.4
   PPi + APS -> Sulfate + ATP  (cytosol)
   Genes: acry:AC20117_02190 or nio:NITINOP_1277 or rpe:RPE_1761 or arb:A9P82_09380 or pmob:HG718_01310 or nde:NIDE0411

4. Glutamine Ribosylpyrophosphate 5-Phosphate Amidotransferase, EC 2.4.2.14
   PRPP + H2O + L-Glutamine -> 5-Phosphoribosylamine + PPi + L-Glutamate + H+  (cytosol)
   Genes: lph:LPV_1935

5. Phosphoribosylglycinamide Synthetase, EC 6.3.4.13
   ATP + Glycine + 5-Phosphoribosylamine -> ADP + Phosphate + H+ + GAR  (cytosol)
   Genes: lpf:lpl1638

6. Phosphoribosylglycinamide Formyltransferase, EC 2.1.2.2
   10-Formyltetrahydrofolate + GAR <-> H+ + Tetrahydrofolate + N-Formyl-GAR  (cytosol)
   Genes: lpo:LPO_1712

7. 10-Formyltetrahydrofolate:5'-phosphoribosyl-5-amino-4-, EC 2.1.2.3
   10-Formyltetrahydrofolate + AICAR <-> FAICAR + Tetrahydrofolate  (cytosol)
   Genes: lpo:LPO_0526

8. IMP 1,2-hydrolase (decyclizing), EC 2.1.2.3, 3.5.4.10
   FAICAR -> H2O + IMP  (cytosol)
   Genes: lpo:LPO_0526

9. IMP dehydrogenase, EC 1.1.1.205
   IMP + H2O + NAD <-> XMP + NADH + H+  (cytosol)
   Genes: lph:LPV_3198 or lpn:lpg1723

10. Xanthosine 5'-Phosphate Phosphohydrolase, EC 3.1.3.5
   H2O + XMP -> Xanthosine + Phosphate  (cytosol)
   Genes: bana:BARAN1_0251 or mdv:C5Q96_06450 or lpf:lpl2604 or lpf:lpl1245 or pcay:FRD00_28655

11. Gmp Synthetase, EC 6.3.4.1, 6.3.5.2
   ATP + NH3 + XMP -> PPi + AMP + 3 H+ + GMP  (cytosol)
   Genes: lpo:LPO_1761 or ftu:FTT_0909

12. 5'-AMP nucleotidase, EC 3.1.3.5
   GMP + H2O <-> Guanosine + Phosphate  (cytosol)
   Genes: bana:BARAN1_0251 or mdv:C5Q96_06450 or lpf:lpl2604 or lpf:lpl1245 or pcay:FRD00_28655

13. Guanylate Kinase, EC 2.7.4.8
   ATP + H+ + GMP <-> ADP + GDP  (cytosol)
   Genes: poc:NCTC13071_00805 or lpn:lpg2010

14. Guanosine 3',5'-Cyclic Phosphate 5'-Nucleotidohydrolase, Nucleus, EC 3.1.4.17, 3.1.4.35
   H2O + cGMP <-> H+ + GMP  (cytosol)
   Genes: lpf:lpl1916

15. GMP synthase, EC 6.3.5.2
   H2O + ATP + L-Glutamine + XMP -> PPi + AMP + L-Glutamate + 3 H+ + GMP  (cytosol)
   Genes: lpo:LPO_1761 or ftu:FTT_0909

16. 5'-AMP nucleotidase, EC 3.1.3.5, 3.1.3.99
   H2O + IMP <-> Inosine + Phosphate  (cytosol)
   Genes: bana:BARAN1_0251 or mdv:C5Q96_06450 or lpf:lpl2604 or lpf:lpl1245 or pcay:FRD00_28655

17. Adenosine Deaminase, EC 3.5.4.4
   H2O + H+ + Adenosine <-> NH3 + Inosine  (cytosol)
   Genes: lpf:lpl0535 or lpf:lpl0615

18. ADENYLOSUCCINATE-SYNTHASE-RXN, EC 6.3.4.4
   GTP + L-Aspartate + IMP -> Adenylosuccinate + Phosphate + GDP + 2 H+  (cytosol)
   Genes: lph:LPV_0588

19. 6-N-(1,2-dicarboxyethyl)AMP AMP-lyase, EC 4.3.2.2
   Adenylosuccinate <-> AMP + Fumarate  (cytosol)
   Genes: lpf:lpl0834

20. 6-N-(1,2-Dicarboxyethyl)Amp Amp-Lyase, EC 4.3.2.2
   SAICAR <-> Fumarate + AICAR  (cytosol)
   Genes: lpf:lpl0834

21. Phosphoribosylformylglycinamidine Synthase, EC 6.3.5.3
   N-Formyl-GAR + H2O + ATP + L-Glutamine -> 5'-Phosphoribosylformylglycinamidine + ADP + Phosphate + L-Glutamate + H+  (cytosol)
   Genes: hco:LOKO_01542 or taci:TDSAC_1210

22. Phosphoribosylformylglycinamidine Cyclo-Ligase, EC 6.3.3.1
   ATP + 5'-Phosphoribosylformylglycinamidine <-> AIR + ADP + Phosphate + H+  (cytosol)
   Genes: lpo:LPO_1717

23. 5-Amino-1-(5-Phospho-D-Ribosyl)Imidazole:Carbon-Dioxide Ligase (Adp-Forming), EC 6.3.4.18
   ATP + H2CO3 + AIR -> 5-phosphoribosyl-5-carboxyaminoimidazole + ADP + Phosphate + 2 H+  (cytosol)
   Genes: lpo:LPO_0251

24. Adenylate Cyclase, Nucleus, EC 4.6.1.1
   ATP -> cAMP + PPi + H+  (cytosol)
   Genes: rhl:LPU83_pLPU83d0820 or lpu:LPE509_01452 or lpc:LPC_0737 or oxy:HCG48_24790 or lpf:lpl1538 or lpo:LPO_1142 or oac:Oscil6304_5106 or dco:SAMEA4475696_0781 or lep:Lepto7376_4199 or laj:A0128_13860 or ter:Tery_3412 or arp:NIES39_E02730 or tmc:LMI_0371 or lfs:HFV01_24045 or lpn:lpg0674

25. Adenosine 3',5'-Phosphate 5'-Nucleotidohydrolase, Nucleus, EC 3.1.4.17, 3.1.4.53
   H2O + cAMP -> AMP + H+  (cytosol)
   Genes: lpf:lpl1916 or metb:AW729_01355

26. Guanylate Cyclase, Nucleus, EC 4.6.1.1, 4.6.1.2
   GTP -> cGMP + PPi + H+  (cytosol)
   Genes: rhl:LPU83_pLPU83d0820 or lpu:LPE509_01452 or lpc:LPC_0737 or oxy:HCG48_24790 or lpf:lpl1538 or lpo:LPO_1142 or oac:Oscil6304_5106 or dco:SAMEA4475696_0781 or lep:Lepto7376_4199 or laj:A0128_13860 or ter:Tery_3412 or arp:NIES39_E02730 or tmc:LMI_0371 or lfs:HFV01_24045 or lpn:lpg0674

27. (S)(+)-Allantoin racemase, EC 5.1.99.3
   Allantoin <-> (R)-Allantoin  (cytosol)
   Genes: lpu:LPE509_01198

28. 5'-Nucleotidase, EC 3.1.3.5
   H2O + AMP -> Adenosine + Phosphate  (cytosol)
   Genes: bana:BARAN1_0251 or mdv:C5Q96_06450 or lpf:lpl2604 or lpf:lpl1245 or pcay:FRD00_28655

29. 2'-Deoxyadenosine 5'-monophosphate phosphohydrolase, EC 3.1.3.5
   dAMP + H2O -> Deoxyadenosine + Phosphate  (cytosol)
   Genes: bana:BARAN1_0251 or mdv:C5Q96_06450 or lpf:lpl2604 or lpf:lpl1245 or pcay:FRD00_28655

30. Deoxyadenosine Aminohydrolase, EC 3.5.4.4
   H2O + H+ + Deoxyadenosine <-> Deoxyinosine + NH3  (cytosol)
   Genes: lpf:lpl0535 or lpf:lpl0615

31. ADP phosphohydrolase, EC 3.6.1.5
   H2O + ADP -> Phosphate + AMP + 2 H+  (cytosol)
   Genes: lpf:lpl1000 or lpa:lpa_01464

32. 3.6.5.1-RXN, EC 3.6.1.15, 3.6.1.5
   H2O + GTP -> GDP + Phosphate + H+  (cytosol)
   Genes: lpf:lpl1000 or lpa:lpa_01464

33. Nucleoside-Diphosphatase (Gdp), Golgi, EC 3.6.1.42, 3.6.1.5, 3.6.1.6
   H2O + GDP -> Phosphate + 2 H+ + GMP  (cytosol)
   Genes: lpf:lpl1000 or lpa:lpa_01464

34. Gtp Diphosphokinase, EC 2.7.6.5
   ATP + GTP <-> Guanosine 5'-triphosphate,3'-diphosphate + AMP + 2 H+  (cytosol)
   Genes: lpn:lpg1457 or lph:LPV_2311

35. Guanosine-5'-Triphosphate,3'-Diphosphate Pyrophosphatase, EC 3.6.1.11, 3.6.1.40
   H2O + Guanosine 5'-triphosphate,3'-diphosphate -> Phosphate + H+ + Guanosine 3',5'-bis(diphosphate)  (cytosol)
   Genes: tav:G4V39_10830 or tid:Thein_0147 or cthi:THC_1650

36. Guanosine-3',5'-bis(diphosphate) 3'-pyrophosphohydrolase, EC 3.1.7.2
   Guanosine 3',5'-bis(diphosphate) + H2O -> PPi + GDP  (cytosol)
   Genes: lph:LPV_2311

37. XTP pyrophosphohydrolase, EC 3.6.1.-, 3.6.1.19, 3.6.1.66
   XTP + H2O -> PPi + 2 H+ + XMP  (cytosol)
   Genes: pbq:C3V37_07720 or lpf:lpl2404 or cst:CLOST_0588 or htq:FRZ44_51300

38. GTP diphosphohydrolase (diphosphate-forming), EC 3.6.1.19, 3.6.1.8
   H2O + GTP -> PPi + 2 H+ + GMP  (cytosol)
   Genes: pbq:C3V37_07720 or lpf:lpl2404 or cst:CLOST_0588 or htq:FRZ44_51300

39. Guanine Deaminase, EC 3.5.4.3
   Guanine + H2O + H+ -> XAN + NH3  (cytosol)
   Genes: lpu:LPE509_02044 or cml:BN424_3207 or lpn:lpg1985

40. Xmp:Pyrophosphate Phosphoribosyltransferase, EC 2.4.2.22, 2.4.2.8
   PRPP + XAN -> PPi + H+ + XMP  (cytosol)
   Genes: lpf:lpl1507

41. Xanthosine:Orthophosphate Ribosyltransferase, EC 2.4.2.-, 2.4.2.1
   XAN + Ribose 1-phosphate -> Phosphate + Xanthosine  (cytosol)
   Genes: lpo:LPO_1431

42. ADENPRIBOSYLTRAN-RXN, EC 2.4.2.7, 2.4.2.8
   PRPP + Adenine -> PPi + AMP + H+  (cytosol)
   Genes: syf:Synpcc7942_2454 or lpf:lpl1507

43. Diphosphate 5-Phospho-Alpha-D-Ribosyltransferase, EC 2.4.2.22, 2.4.2.7, 2.4.2.8
   PRPP + Guanine -> PPi + H+ + GMP  (cytosol)
   Genes: syf:Synpcc7942_2454 or lpf:lpl1507

44. 1-(5'-Phosphoribosyl)-5-Amino-4-Imidazolecarboxamide:Pyrophosphate Phosphoribosyltransferase, EC 2.4.2.7
   5-Amino-4-imidazolecarboxyamide + PRPP -> AICAR + PPi + H+  (cytosol)
   Genes: syf:Synpcc7942_2454

45. 2'-Deoxyguanosine 5'-diphosphate:oxidized-thioredoxin, EC 1.17.4.1
   GDP + trdrd <-> H2O + dGDP + trdox  (cytosol)
   Genes: lpo:LPO_1819 or lpf:lpl1739

46. Dgmp Phosphotransferase, EC 2.7.4.12, 2.7.4.8
   ATP + H+ + dGMP <-> ADP + dGDP  (cytosol)
   Genes: poc:NCTC13071_00805 or lpn:lpg2010

47. Dgdp Phosphotransferase, EC 2.7.4.6
   ATP + dGDP <-> ADP + dGTP  (cytosol)
   Genes: lpo:LPO_1562

48. dGTP triphosphohydrolase, EC 3.1.5.1
   dGTP + H2O <-> Deoxyguanosine + Triphosphate + H+  (cytosol)
   Genes: lpf:lpl1839

49. 2'-Deoxyguanosine 5'-triphosphate diphosphohydrolase, EC 3.6.1.-, 3.6.1.19
   H2O + dGTP -> PPi + 2 H+ + dGMP  (cytosol)
   Genes: pbq:C3V37_07720 or lpf:lpl2404 or cst:CLOST_0588 or htq:FRZ44_51300

50. 2'-Deoxyguanosine 5'-monophosphate phosphohydrolase, EC 3.1.3.5
   dGMP + H2O -> Phosphate + Deoxyguanosine  (cytosol)
   Genes: bana:BARAN1_0251 or mdv:C5Q96_06450 or lpf:lpl2604 or lpf:lpl1245 or pcay:FRD00_28655

51. dATP:pyruvate O2-phosphotransferase, EC 2.7.1.40
   Phosphoenolpyruvate + H+ + dGDP <-> Pyruvate + dGTP  (cytosol)
   Genes: lpf:lpl0136

52. GTP:pyruvate 2-O-phosphotransferase, EC 2.7.1.40
   GDP + Phosphoenolpyruvate + H+ <-> Pyruvate + GTP  (cytosol)
   Genes: lpf:lpl0136

53. dATP:pyruvate 2-O-phosphotransferase, EC 2.7.1.40
   Phosphoenolpyruvate + H+ + dADP <-> Pyruvate + dATP  (cytosol)
   Genes: lpf:lpl0136

54. Dadp Phosphotransferase, EC 2.7.4.6
   ATP + dADP <-> ADP + dATP  (cytosol)
   Genes: lpo:LPO_1562

55. 2'-Deoxyadenosine 5'-diphosphate:oxidized-thioredoxin, EC 1.17.4.1
   ADP + trdrd <-> H2O + dADP + trdox  (cytosol)
   Genes: lpo:LPO_1819 or lpf:lpl1739

56. Atp:Damp Phosphotransferase, EC 2.7.4.11, 2.7.4.3
   ATP + H+ + dAMP <-> ADP + dADP  (cytosol)
   Genes: lpf:lpl1362

57. APS:ATP adenylyltransferase, EC 2.7.7.53
   ATP + APS -> AppppA + Sulfate + H+  (cytosol)
   Genes: pfi:PFC_04760

58. Bis(5'-Nucleosyl)-Tetraphosphatase (Symmetrical), EC 3.6.1.41
   H2O + AppppA <-> 2 ADP  (cytosol)
   Genes: pphe:PP2015_981 or lph:LPV_3298

59. ADP:ATP adenylyltransferase, EC 2.7.7.53
   ATP + ADP -> Phosphate + H+ + AppppA  (cytosol)
   Genes: pfi:PFC_04760

60. Hypoxanthine Phosphoribosyltransferase, EC 2.4.2.8
   HYXN + PRPP -> PPi + H+ + IMP  (cytosol)
   Genes: lpf:lpl1507

61. Adenylylsulfate Kinase, EC 2.7.1.25
   ATP + APS <-> 3-phosphoadenylylsulfate + ADP + H+  (cytosol)
   Genes: nio:NITINOP_1277 or rpe:RPE_1761 or pmob:HG718_01310 or nde:NIDE0411

62. Phosphoribosylaminoimidazole-Succinocarboxamide Synthetase, EC 6.3.2.6
   5'-Phosphoribosyl-4-carboxy-5-aminoimidazole + ATP + L-Aspartate -> ADP + Phosphate + 2 H+ + SAICAR  (cytosol)
   Genes: lpn:lpg1675

63. Adenylokinase, EC 2.7.4.3
   ATP + AMP + H+ <-> 2 ADP  (cytosol)
   Genes: lpf:lpl1362

64. ATP:ADP phosphatransferase
   ->
   Genes: lpo:LPO_1562 Closed in the default model.

65. Gdp Phosphotransferase, EC 2.7.4.6
   ATP + GDP <-> ADP + GTP  (cytosol)
   Genes: lpo:LPO_1562

66. Atp:Didp Phosphotransferase, EC 2.7.4.6
   dIDP + ATP <-> dITP + ADP  (cytosol)
   Genes: lpo:LPO_1562

67. 2'-Deoxyinosine-5'-triphosphate pyrophosphohydrolase, EC 3.6.1.-, 3.6.1.19
   dITP + H2O -> dIMP + PPi + 2 H+  (cytosol)
   Genes: pbq:C3V37_07720 or lpf:lpl2404 or cst:CLOST_0588 or htq:FRZ44_51300

68. 5-carboxyamino-1-(5-phospho-D-ribosyl)imidazole carboxymutase, EC 5.4.99.18
   5'-Phosphoribosyl-4-carboxy-5-aminoimidazole -> 5-phosphoribosyl-5-carboxyaminoimidazole + H+  (cytosol)
   Genes: lpf:lpl0272

69. Adp-Ribose Pyrophosphatase, EC 3.6.1.-, 3.6.1.13, 3.6.1.21
   ADPribose + H2O -> AMP + 2 H+ + ribose-5-phosphate  (cytosol)
   Genes: lpp:lpp2302

70. Urate,Nadh:Oxygen Oxidoreductase (5-Hydroxyisourate Forming), EC 1.14.13.113
   Urate + NADH + O2 + H+ -> 5-Hydroxyisourate + H2O + NAD  (cytosol)
   Genes: kgy:EHF36_08190

71. Idp Phosphohydrolase, EC 3.6.1.5, 3.6.1.6, 3.6.1.64
   IDP + H2O -> Phosphate + 2 H+ + IMP  (cytosol)
   Genes: lpf:lpl1000 or lpa:lpa_01464

72. Itp Phosphohydrolase, EC 3.6.1.-, 3.6.1.15, 3.6.1.5
   ITP + H2O -> Phosphate + H+ + IDP  (cytosol)
   Genes: lpf:lpl1000 or lpa:lpa_01464

73. ATP:IDP phosphotransferase, EC 2.7.4.6
   ATP + IDP <-> ADP + ITP  (cytosol)
   Genes: lpo:LPO_1562

74. Inosine 5'-triphosphate pyrophosphohydrolase, EC 3.6.1.-, 3.6.1.19, 3.6.1.8
   H2O + ITP -> PPi + 2 H+ + IMP  (cytosol)
   Genes: pbq:C3V37_07720 or lpf:lpl2404 or cst:CLOST_0588 or htq:FRZ44_51300

Genes: lpf:lpl1389, lpf:lpl1397, lpf:lpl1000, coh:EAV92_14570, gps:C427_1952, lpo:LPO_0270, saci:Sinac_7086, lpf:lpl2618, lpa:lpa_01464, acry:AC20117_02190, nio:NITINOP_1277, rpe:RPE_1761, arb:A9P82_09380, pmob:HG718_01310, nde:NIDE0411, lph:LPV_3198, lpn:lpg1723, lph:LPV_1935, rhl:LPU83_pLPU83d0820, lpu:LPE509_01452, lpc:LPC_0737, oxy:HCG48_24790, lpf:lpl1538, lpo:LPO_1142, oac:Oscil6304_5106, dco:SAMEA4475696_0781, lep:Lepto7376_4199, laj:A0128_13860, ter:Tery_3412, arp:NIES39_E02730, tmc:LMI_0371, lfs:HFV01_24045, lpn:lpg0674, lpf:lpl1839, lpu:LPE509_01198, bana:BARAN1_0251, mdv:C5Q96_06450, lpf:lpl2604, lpf:lpl1245, pcay:FRD00_28655, lpn:lpg1457, lph:LPV_2311, pbq:C3V37_07720, lpf:lpl2404, cst:CLOST_0588, htq:FRZ44_51300, lpu:LPE509_02044, cml:BN424_3207, lpn:lpg1985, syf:Synpcc7942_2454, lpf:lpl1507, lpo:LPO_1819, lpf:lpl1739, pfi:PFC_04760, lph:LPV_0588, hco:LOKO_01542, taci:TDSAC_1210, poc:NCTC13071_00805, lpn:lpg2010, lpo:LPO_0526, lpf:lpl1916, metb:AW729_01355, lpf:lpl0535, lpf:lpl0615, pphe:PP2015_981, lph:LPV_3298, lpo:LPO_1712, lpf:lpl0834, lpn:lpg1675, lpf:lpl1362, lpo:LPO_1562, lpo:LPO_1717, lpo:LPO_1431, lpo:LPO_1761, ftu:FTT_0909, lpf:lpl0272, lpp:lpp2302, tav:G4V39_10830, tid:Thein_0147, cthi:THC_1650, lpo:LPO_0251, lpf:lpl0136, lpf:lpl1638, kgy:EHF36_08190

Subsystem: Purine metabolism